One subsystem of EMBL GEMs Actinomyces polynesiensis MS2, a genome-scale metabolic model of Actinomyces polynesiensis MS2: 11 reactions and 12 genes.
The model file names no subsystems; reactions are grouped by the subsystem or pathway that their identifiers have in BiGG, VMH, KEGG or MetaCyc, so a group may be only a fragment of its pathway.

1. Aspartate kinase, EC 2.7.2.4
   L-Aspartate + ATP <=> 4-Phospho-L-aspartate + ADP  (cytosol)

2. Aspartate-semialdehyde dehydrogenase, EC 1.2.1.11
   L-Aspartate 4-semialdehyde + NADP+ + Phosphate <=> 4-Phospho-L-aspartate + H+ + NADPH  (cytosol)
   Genes: WP_043535710.1

3. Homoserine dehydrogenase (NADPH), EC 1.1.1.3
   L-Homoserine + NADP+ <=> L-Aspartate 4-semialdehyde + H+ + NADPH  (cytosol)
   Genes: WP_082031558.1

4. Dihydrodipicolinate synthase
   L-Aspartate 4-semialdehyde + Pyruvate => 2,3-Dihydrodipicolinate + H+ + 2 H2O  (cytosol)
   Genes: WP_043534213.1

5. Dihydrodipicolinate reductase (NADPH), EC 1.3.1.26
   2,3-Dihydrodipicolinate + H+ + NADPH => NADP+ + 2,3,4,5-Tetrahydrodipicolinate  (cytosol)
   Genes: WP_043534210.1

6. Tetrahydrodipicolinate succinylase, EC 2.3.1.117
   H2O + Succinyl-CoA + 2,3,4,5-Tetrahydrodipicolinate => CoA + N-Succinyl-2-L-amino-6-oxoheptanedioate  (cytosol)
   Genes: WP_043536030.1 or WP_043536058.1

7. Succinyldiaminopimelate transaminase, EC 2.6.1.17
   2-Oxoglutarate + N-Succinyl-LL-2,6-diaminoheptanedioate <=> L-Glutamate + N-Succinyl-2-L-amino-6-oxoheptanedioate  (cytosol)
   Genes: WP_043536028.1

8. Homoserine kinase, EC 2.7.1.39
   ATP + L-Homoserine => ADP + H+ + O-Phospho-L-homoserine  (cytosol)
   Genes: WP_043535488.1

9. Threonine synthase, EC 4.2.3.1
   H2O + O-Phospho-L-homoserine => Phosphate + L-Threonine  (cytosol)
   Genes: WP_043535487.1

10. Succinyl-diaminopimelate desuccinylase, EC 3.5.1.18
   H2O + N-Succinyl-LL-2,6-diaminoheptanedioate => LL-2,6-Diaminoheptanedioate + Succinate  (cytosol)
   Genes: WP_043535907.1 or WP_082031480.1

11. Diaminopimelate epimerase, EC 5.1.1.7
   LL-2,6-Diaminoheptanedioate <=> Meso-2,6-Diaminoheptanedioate  (cytosol)
   Genes: WP_043534236.1

Subsystem: Threonine and Lysine Metabolism